Cardiolipin Biosynthesis CL(8:0/11:0/16:0/23:0) (SMP0226678)

Organism: Homo sapiens
Category: Metabolite Pathway / Metabolic

Description
Cardiolipin (CL) is an important component of the inner mitochondrial membrane where it constitutes about 20% of the total lipid composition. It is essential for the optimal function of numerous enzymes that are involved in mitochondrial energy metabolism (Wikipedia). Cardiolipin biosynthesis occurs mainly in the mitochondria, but there also exists an alternative synthesis route for CDP-diacylglycerol that takes place in the endoplasmic reticulum. This second route may supplement this pathway. All membrane-localized enzymes are coloured dark green in the image. First, dihydroxyacetone phosphate (or glycerone phosphate) from glycolysis is used by the cytosolic enzyme glycerol-3-phosphate dehydrogenase [NAD(+)] to synthesize sn-glycerol 3-phosphate. Second, the mitochondrial outer membrane enzyme glycerol-3-phosphate acyltransferase esterifies an acyl-group to the sn-1 position of sn-glycerol 3-phosphate to form 1-acyl-sn-glycerol 3-phosphate (lysophosphatidic acid or LPA). Third, the enzyme 1-acyl-sn-glycerol-3-phosphate acyltransferase converts LPA into phosphatidic acid (PA or 1,2-diacyl-sn-glycerol 3-phosphate) by esterifying an acyl-group to the sn-2 position of the glycerol backbone. PA is then transferred to the inner mitochondrial membrane to continue cardiolipin synthesis. Fourth, magnesium-dependent phosphatidate cytidylyltransferase catalyzes the conversion of PA into CDP-diacylglycerol. Fifth, CDP-diacylglycerol--glycerol-3-phosphate 3-phosphatidyltransferase synthesizes phosphatidylglycerophosphate (PGP). Sixth, phosphatidylglycerophosphatase and protein-tyrosine phosphatase dephosphorylates PGP to form phosphatidylglycerol (PG). Last, cardiolipin synthase catalyzes the synthesis of cardiolipin by transferring a phosphatidyl group from a second CDP-diacylglycerol to PG. It requires a divalent metal cation cofactor.

Reactions among these elements
1. Dihydroxyacetone phosphate + NADH => Glycerol 3-phosphate + NAD; catalysed by Glycerol-3-phosphate dehydrogenase [NAD(+)], cytoplasmic (GPD1)
2. Octanoyl-CoA + Glycerol 3-phosphate => Coenzyme A + LysoPA(8:0/0:0); catalysed by Glycerol-3-phosphate acyltransferase (GPAM)

Proteins
Glycerol-3-phosphate dehydrogenase [NAD(+)], cytoplasmic (GPD1, P21695); 1-Acyl-sn-glycerol-3-phosphate acyltransferase epsilon (AGPAT5, Q9NUQ2); Phosphatidate cytidylyltransferase 2 (CDS2, O95674); CDP-diacylglycerol--glycerol-3-phosphate 3-phosphatidyltransferase, mitochondrial (PGS1, Q32NB8); Phosphatidylglycerophosphatase and protein-tyrosine phosphatase 1 (PTPMT1, Q8WUK0); Cardiolipin synthase (CRLS1, Q9UJA2); Glycerol-3-phosphate acyltransferase

Genes in the diagram
GPAM

Metabolites
Coenzyme A; Cytidine monophosphate; Cytidine triphosphate; Dihydroxyacetone phosphate; Glycerol 3-phosphate; Hydrogen Ion; LysoPA(8:0/0:0); NAD; NADH; Octanoyl-CoA; PG(16:0/16:0); Phosphate; Pyrophosphate; Undecanoyl-CoA; Water

References
PMID 16678169, PMID 21173190, PMID 22409430, PMID 16460752, PMID 24549054, PMID 7772607, PMID 14702039, PMID 17974005